IMPSYN-HIGH-HCO3 in Bacteroides caecimuris
Subsystem of I48 (AGStecher/OMM12-Resource), a genome-scale metabolic model of Bacteroides caecimuris. It holds 5 reactions and 3 genes.

reaction | equation | compartment | EC | gene rule | PMID
rxn00800_c0: N6-(1,2-dicarboxyethyl)AMP AMP-lyase (fumarate-forming) | Adenylosuccinate ⇌ AMP + Fumarate | cytosol | 4.3.2.2 | QQR18782_1 | -
rxn03136_c0: 1-(5'-Phosphoribosyl)-5-amino-4-(N-succinocarboxamide)-imidazole AMP-lyase | SAICAR ⇌ H+ + Fumarate + AICAR | cytosol | 4.3.2.2 | QQR18782_1 | -
rxn03137_c0: 10-Formyltetrahydrofolate:5'-phosphoribosyl-5-amino-4-imidazolecarboxamide formyltransferase | 10-Formyltetrahydrofolate + AICAR ⇌ Tetrahydrofolate + FAICAR | cytosol | 2.1.2.3 | QQR18826_1 | -
rxn00832_c0: IMP 1,2-hydrolase (decyclizing) | H2O + IMP ⇌ FAICAR | cytosol | 3.5.4.10 | QQR18826_1 | -
rxn03147_c0: 1-(5-Phosphoribosyl)-5-amino-4-carboxyimidazole:L-aspartate ligase (ADP-forming) | ATP + L-Aspartate + 5'-Phosphoribosyl-4-carboxy-5-aminoimidazole → H+ + ADP + Phosphate + SAICAR | cytosol | 6.3.2.6 | QQR18560_1 | -

Genes: QQR18782_1, QQR18826_1, QQR18560_1